Path2Models BMID000000140859: Tyrosine metabolism
Organism: Tannerella forsythia (strain ATCC 43037 / JCM 10827 / FDC 338)
4 reactions and 3 genes.
The model assigns no subsystems; reactions are grouped by the KEGG pathway of their KEGG reaction, so a group may be only a fragment of its pathway. Arrows are two-way because the pipeline did not curate directions.

1. 3,4-dihydroxyphenylethyleneglycol:NAD+ oxidoreductase (MNXR111_i), EC 1.1.1.1
   3,4-dihydroxyphenylethyleneglycol + NAD(+) <-> H(+) + NADH(2-) + 3,4-dihydroxymandelaldehyde  (intracellular)
   Genes: BFO_RS06475

2. L-tyrosine:2-oxoglutarate aminotransferase (MNXR32524_i), EC 2.6.1.1, 2.6.1.5, 2.6.1.57, 2.6.1.9
   2-oxoglutarate + L-tyrosine zwitterion <-> 3-(4-hydroxyphenyl)pyruvate + L-glutamate  (intracellular)
   Genes: BFO_RS07260 or BFO_RS12605

3. L-Tyrosine:oxygen oxidoreductase (deaminating) (MNXR14134_i), EC 1.4.3.2
   H(+) + H2O + dioxygen + L-tyrosine zwitterion <-> H(+) + NH4(+) + 3-(4-hydroxyphenyl)pyruvate + hydrogen peroxide  (intracellular)
   Genes: BFO_RS07260 or BFO_RS12605

4. L-tyrosine:pyruvate aminotransferase (MNXR18726_i), EC 2.6.1.58
   pyruvate + L-tyrosine zwitterion <-> 3-(4-hydroxyphenyl)pyruvate + L-alanine zwitterion  (intracellular)
   Genes: BFO_RS07260 or BFO_RS12605

Genes: BFO_RS06475, BFO_RS07260, BFO_RS12605